SRR9220107.asm1 (Gibbons-Lab/2021_microbiome_course_data): Cell Envelope Biosynthesis
Organism: an organism or community that the file does not name
53 reactions and 40 genes.
The model file names no subsystems; reactions are grouped by the subsystem or pathway that their identifiers have in BiGG, VMH, KEGG or MetaCyc, so a group may be only a fragment of its pathway.

reaction | equation | compartment | EC | gene rule | PMID
3HAD80: 3-hydroxyacyl-[acyl-carrier-protein] dehydratase (n-C8:0) | (R)-3-Hydroxyoctanoyl-[acyl-carrier protein] → H2O + Trans-Oct-2-enoyl-[acyl-carrier protein] | cytosol | 2.3.1.-, 2.3.1.85, 2.3.1.86, 4.2.1.58, 4.2.1.59, 4.2.1.61 | k141_200_171 or k141_24_46 | -
EAR80x: Enoyl-[acyl-carrier-protein] reductase (NADH) (n-C8:0) | H+ + NADH + Trans-Oct-2-enoyl-[acyl-carrier protein] → NAD+ + Octanoyl-ACP (n-C8:0ACP) | cytosol | 2.3.1.- | k141_249_35 | -
FA80ACPHi: Fatty-acyl-ACP hydrolase | H2O + Octanoyl-ACP (n-C8:0ACP) → Acyl carrier protein + H+ + Octanoate (n-C8:0) | cytosol | 3.1.2.21 | k141_241_11 | -
AACPS2: Acyl-[acyl-carrier-protein] synthetase  (n-C14:1) | Acyl carrier protein + ATP + Tetradecenoate (n-C14:1) → AMP + Diphosphate + Cis-tetradec-7-enoyl-[acyl-carrier protein] (n-C14:1) | cytosol | 6.2.1.20 | k141_256_37 or (k141_200_50 and k141_256_37) | -
FA141ACPHi: Fatty-acyl-ACP hydrolase | H2O + Cis-tetradec-7-enoyl-[acyl-carrier protein] (n-C14:1) → Acyl carrier protein + H+ + Tetradecenoate (n-C14:1) | cytosol | 3.1.2.14 | k141_13_22 or k141_241_11 | -
AACPS4: Acyl-[acyl-carrier-protein] synthetase  (n-C16:1) | Acyl carrier protein + ATP + Hexadecenoate (n-C16:1) → AMP + Cis-hexadec-9-enoyl-[acyl-carrier protein] (n-C16:1) + Diphosphate | cytosol | - | k141_256_37 or (k141_200_50 and k141_256_37) | -
FA161ACPHi: Fatty-acyl-ACP hydrolase | H2O + Cis-hexadec-9-enoyl-[acyl-carrier protein] (n-C16:1) → Acyl carrier protein + H+ + Hexadecenoate (n-C16:1) | cytosol | 3.1.2.14 | k141_13_22 or k141_241_11 | -
AACPS7: Acyl-[acyl-carrier-protein] synthetase  (n-C12:0) | Acyl carrier protein + ATP + Dodecanoate (n-C12:0) → AMP + Dodecanoyl-ACP (n-C12:0ACP) + Diphosphate | cytosol | 6.2.1. | k141_256_37 or (k141_200_50 and k141_256_37) | -
FA120ACPHi: Fatty-acyl-ACP hydrolase | Dodecanoyl-ACP (n-C12:0ACP) + H2O → Acyl carrier protein + Dodecanoate (n-C12:0) + H+ | cytosol | 3.1.2.21 | k141_13_22 or k141_241_11 | -
AACPS9: Acyl-[acyl-carrier-protein] synthetase  (n-C8:0) | Acyl carrier protein + ATP + Octanoate (n-C8:0) → AMP + Octanoyl-ACP (n-C8:0ACP) + Diphosphate | cytosol | 6.2.1. | k141_256_37 or (k141_200_50 and k141_256_37) | -
EAR80y: Enoyl-[acyl-carrier-protein] reductase (NADPH) (n-C8:0) | H+ + NADPH + Trans-Oct-2-enoyl-[acyl-carrier protein] → NADP+ + Octanoyl-ACP (n-C8:0ACP) | cytosol | 2.3.1.86 | k141_249_35 | -
ALAALAr: D-alanine-D-alanine ligase (reversible) | 2 D-Alanine + ATP ⇌ ADP + D-Alanyl-D-alanine + H+ + Phosphate | cytosol | 6.3.2.4 | k141_226_32 or k141_267_20 | -
UGMDDS: UDP-N-acetylmuramoyl-L-alanyl-D-glutamyl-meso-2,6-diaminopimeloyl-D-alanyl-D-alanine synthetase | D-Alanyl-D-alanine + ATP + UDP-N-acetylmuramoyl-L-alanyl-D-gamma-glutamyl-meso-2,6-diaminopimelate → ADP + H+ + Phosphate + UDP-N-acetylmuramoyl-L-alanyl-D-glutamyl-meso-2,6-diaminopimeloyl-D-alanyl-D-alanine | cytosol | 6.3.2.10 | k141_267_26 | -
PAPPT3: Phospho-N-acetylmuramoyl-pentapeptide-transferase (meso-2,6-diaminopimelate) | Undecaprenyl phosphate + UDP-N-acetylmuramoyl-L-alanyl-D-glutamyl-meso-2,6-diaminopimeloyl-D-alanyl-D-alanine → Undecaprenyl-diphospho-N-acetylmuramoyl-L-alanyl-D-glutamyl-meso-2,6-diaminopimeloyl-D-alanyl-D-alanine + UMP | cytosol | 2.7.8.13 | k141_267_25 | -
UAGPT3: UDP-N-acetylglucosamine-N-acetylmuramyl-(pentapeptide)pyrophosphoryl-undecaprenol N-acetylglucosamine transferase | UDP-N-acetyl-D-glucosamine + Undecaprenyl-diphospho-N-acetylmuramoyl-L-alanyl-D-glutamyl-meso-2,6-diaminopimeloyl-D-alanyl-D-alanine → H+ + Undecaprenyl-diphospho-N-acetylmuramoyl-(N-acetylglucosamine)-L-ala-D-glu-meso-2,6-diaminopimeloyl-D-ala-D-ala + UDP | cytosol | 2.4.1.227 | k141_267_22 | -
ETHAAL: Ethanolamine ammonia-lyase | Ethanolamine → Acetaldehyde + Ammonium | cytosol | 4.3.1.7 | k141_253_12 or (k141_253_12 and k141_253_13) | -
FACOAL100t2pp: Fatty-acid-CoA ligase (decanoate transport via vectoral Co-A coupling) | ATP [cytosol] + CoA [cytosol] + Decanoate (n-C10:0) [periplasm] + H+ [periplasm] → AMP [cytosol] + Decanoyl-CoA (n-C10:0CoA) [cytosol] + H+ [cytosol] + Diphosphate [cytosol] | several | - | k141_48_112 or k141_48_6 or k141_99_76 | -
FACOAE100: Fatty-acid-CoA thioesterase (decanoate) | Decanoyl-CoA (n-C10:0CoA) + H2O → CoA + Decanoate (n-C10:0) + H+ | cytosol | 3.1.2.2 | k141_227_27 | -
FACOAL120t2pp: Fatty-acid-CoA ligase (dodecanoate transport via vectoral Co-A coupling) | ATP [cytosol] + CoA [cytosol] + Dodecanoate (n-C12:0) [periplasm] + H+ [periplasm] → AMP [cytosol] + Dodecanoyl-CoA (n-C12:0CoA) [cytosol] + H+ [cytosol] + Diphosphate [cytosol] | several | - | k141_48_112 or k141_48_6 or k141_99_76 | -
FACOAE120: Fatty-acid-CoA thioesterase (dodecanoate) | Dodecanoyl-CoA (n-C12:0CoA) + H2O → CoA + Dodecanoate (n-C12:0) + H+ | cytosol | 3.1.2.2 | k141_227_27 | -
FACOAL140t2pp: Fatty-acid-CoA ligase (tetradecanoate transport via vectoral Co-A coupling) | ATP [cytosol] + CoA [cytosol] + H+ [periplasm] + Tetradecanoate (n-C14:0) [periplasm] → AMP [cytosol] + H+ [cytosol] + Diphosphate [cytosol] + Tetradecanoyl-CoA (n-C14:0CoA) [cytosol] | several | - | k141_48_112 or k141_48_6 or k141_99_76 | -
FACOAE140: Fatty-acid-CoA thioesterase (tetradecanoate) | H2O + Tetradecanoyl-CoA (n-C14:0CoA) → CoA + H+ + Tetradecanoate (n-C14:0) | cytosol | 3.1.2.2 | k141_227_27 | -
FACOAL141t2pp: Fatty-acid-CoA ligase (tetradecenoate transport via vectoral Co-A coupling) | ATP [cytosol] + CoA [cytosol] + H+ [periplasm] + Tetradecenoate (n-C14:1) [periplasm] → AMP [cytosol] + H+ [cytosol] + Diphosphate [cytosol] + Tetradecenoyl-CoA (n-C14:1CoA) [cytosol] | several | - | k141_48_112 or k141_48_6 or k141_99_76 | -
FACOAE141: Fatty-acid-CoA thioesterase (tetradecenoate) | H2O + Tetradecenoyl-CoA (n-C14:1CoA) → CoA + H+ + Tetradecenoate (n-C14:1) | cytosol | - | k141_227_27 | -
FACOAL160t2pp: Fatty-acid-CoA ligase (hexadecanoate transport via vectoral Co-A coupling) | ATP [cytosol] + CoA [cytosol] + H+ [periplasm] + Hexadecanoate (n-C16:0) [periplasm] → AMP [cytosol] + H+ [cytosol] + Palmitoyl-CoA (n-C16:0CoA) [cytosol] + Diphosphate [cytosol] | several | - | k141_48_112 or k141_48_6 or k141_99_76 | -
FACOAE160: Fatty-acid-CoA thioesterase (hexadecanoate) | H2O + Palmitoyl-CoA (n-C16:0CoA) → CoA + H+ + Hexadecanoate (n-C16:0) | cytosol | 3.1.2.2, 3.1.2.22 | k141_227_27 | -
FACOAL161t2pp: Fatty-acid-CoA ligase (hexadecenoate transport via vectoral Co-A coupling) | ATP [cytosol] + CoA [cytosol] + H+ [periplasm] + Hexadecenoate (n-C16:1) [periplasm] → AMP [cytosol] + H+ [cytosol] + Hexadecenoyl-CoA (n-C16:1CoA) [cytosol] + Diphosphate [cytosol] | several | - | k141_48_112 or k141_48_6 or k141_99_76 | -
FACOAE161: Fatty-acid-CoA thioesterase (hexadecenoate) | H2O + Hexadecenoyl-CoA (n-C16:1CoA) → CoA + H+ + Hexadecenoate (n-C16:1) | cytosol | - | k141_227_27 | -
FACOAL180t2pp: Fatty-acid-CoA ligase (octadecanoate transport via vectoral Co-A coupling) | ATP [cytosol] + CoA [cytosol] + H+ [periplasm] + Octadecanoate (n-C18:0) [periplasm] → AMP [cytosol] + H+ [cytosol] + Diphosphate [cytosol] + Stearoyl-CoA (n-C18:0CoA) [cytosol] | several | - | k141_48_112 or k141_48_6 or k141_99_76 | -
FACOAE180: Fatty-acid-CoA thioesterase (octadecanoate) | H2O + Stearoyl-CoA (n-C18:0CoA) → CoA + H+ + Octadecanoate (n-C18:0) | cytosol | 3.1.2.2 | k141_227_27 | -
FACOAL181t2pp: Fatty-acid-CoA ligase (octadecenoate transport via vectoral Co-A coupling) | ATP [cytosol] + CoA [cytosol] + H+ [periplasm] + Octadecenoate (n-C18:1) [periplasm] → AMP [cytosol] + H+ [cytosol] + Octadecenoyl-CoA (n-C18:1CoA) [cytosol] + Diphosphate [cytosol] | several | - | k141_48_112 or k141_48_6 or k141_99_76 | -
FACOAE181: Fatty-acid-CoA thioesterase (octadecenoate) | H2O + Octadecenoyl-CoA (n-C18:1CoA) → CoA + H+ + Octadecenoate (n-C18:1) | cytosol | - | k141_227_27 | -
FACOAL60t2pp: Fatty-acid-CoA ligase (hexanoate transport via vectoral Co-A coupling) | ATP [cytosol] + CoA [cytosol] + H+ [periplasm] + Hexanoate (n-C6:0) [periplasm] → AMP [cytosol] + H+ [cytosol] + Hexanoyl-CoA (n-C6:0CoA) [cytosol] + Diphosphate [cytosol] | several | - | k141_48_112 or k141_48_6 or k141_99_76 | -
FACOAE60: Fatty-acid-CoA thioesterase (hexanoate) | H2O + Hexanoyl-CoA (n-C6:0CoA) → CoA + H+ + Hexanoate (n-C6:0) | cytosol | - | k141_227_27 | -
FACOAL80t2pp: Fatty-acid-CoA ligase (octanoate transport via vectoral Co-A coupling) | ATP [cytosol] + CoA [cytosol] + H+ [periplasm] + Octanoate (n-C8:0) [periplasm] → AMP [cytosol] + H+ [cytosol] + Octanoyl-CoA (n-C8:0CoA) [cytosol] + Diphosphate [cytosol] | several | - | k141_48_112 or k141_48_6 or k141_99_76 | -
FACOAE80: Fatty-acid-CoA thioesterase (octanoate) | H2O + Octanoyl-CoA (n-C8:0CoA) → CoA + H+ + Octanoate (n-C8:0) | cytosol | - | k141_227_27 | -
G1PACT: Glucosamine-1-phosphate N-acetyltransferase | Acetyl-CoA + D-Glucosamine 1-phosphate → N-Acetyl-D-glucosamine 1-phosphate + CoA + H+ | cytosol | 2.3.1.157, 2.3.1.4 | k141_199_17 | -
UAGDP: UDP-N-acetylglucosamine diphosphorylase | N-Acetyl-D-glucosamine 1-phosphate + H+ + UTP → Diphosphate + UDP-N-acetyl-D-glucosamine | cytosol | 2.7.7.23 | k141_199_17 | -
UAGCVT: UDP-N-acetylglucosamine 1-carboxyvinyltransferase | Phosphoenolpyruvate + UDP-N-acetyl-D-glucosamine → Phosphate + UDP-N-acetyl-3-O-(1-carboxyvinyl)-D-glucosamine | cytosol | 2.5.1.7 | k141_52_34 | -
UAPGR: UDP-N-acetylenolpyruvoylglucosamine reductase | H+ + NADPH + UDP-N-acetyl-3-O-(1-carboxyvinyl)-D-glucosamine → NADP+ + UDP-N-acetylmuramate | cytosol | 1.3.1.98 | k141_16_1 or k141_30_3 | -
UAMAS: UDP-N-acetylmuramoyl-L-alanine synthetase | L-Alanine + ATP + UDP-N-acetylmuramate → ADP + H+ + Phosphate + UDP-N-acetylmuramoyl-L-alanine | cytosol | 6.3.2.8 | k141_205_19 or k141_267_21 | -
UAMAGS: UDP-N-acetylmuramoyl-L-alanyl-D-glutamate synthetase | ATP + D-Glutamate + UDP-N-acetylmuramoyl-L-alanine → ADP + H+ + Phosphate + UDP-N-acetylmuramoyl-L-alanyl-D-glutamate | cytosol | 6.3.2.9 | k141_267_24 | -
UAAGDS: UDP-N-acetylmuramoyl-L-alanyl-D-glutamyl-meso-2,6-diaminopimelate synthetase | Meso-2,6-Diaminoheptanedioate + ATP + UDP-N-acetylmuramoyl-L-alanyl-D-glutamate → ADP + H+ + Phosphate + UDP-N-acetylmuramoyl-L-alanyl-D-gamma-glutamyl-meso-2,6-diaminopimelate | cytosol | 6.3.2.13 | k141_267_27 | -
GALUi: UTP-glucose-1-phosphate uridylyltransferase (irreversible) | D-Glucose 1-phosphate + H+ + UTP → Diphosphate + UDPglucose | cytosol | 2.7.7.64, 2.7.7.9 | k141_148_54 or k141_59_3 or (k141_148_51 and k141_59_3) | -
GF6PTA: Glutamine-fructose-6-phosphate transaminase | D-Fructose 6-phosphate + L-Glutamine → D-Glucosamine 6-phosphate + L-Glutamate | cytosol | 2.6.1.16 | k141_199_18 | -
PGAMT: Phosphoglucosamine mutase | D-Glucosamine 1-phosphate ⇌ D-Glucosamine 6-phosphate | cytosol | 5.4.2.10 | k141_52_47 | -
GLUR: Glutamate racemase | D-Glutamate ⇌ L-Glutamate | cytosol | 5.1.1.3 | k141_5_74 | -
MI1PP: Myo-inositol 1-phosphatase | H2O + 1D-myo-Inositol 1-phosphate → Myo-Inositol + Phosphate | cytosol | 3.1.3.25 | k141_19_18 or k141_260_12 | -
UDCPDP: Undecaprenyl-diphosphatase | H2O + Undecaprenyl diphosphate → H+ + Phosphate + Undecaprenyl phosphate | cytosol | - | k141_119_97 or k141_249_24 or k141_39_22 | -
UDCPDPex: Undecaprenyl-diphosphatase (periplasm) | H2O + Undecaprenyl diphosphate → H+ + Phosphate + Undecaprenyl phosphate | extracellular space | - | k141_39_22 | -
GDPMNH: GDP-mannose mannosyl hydrolase | GDP-D-mannose + H2O → GDP + H+ + D-Mannose | cytosol | - | k141_148_42 | -
GDPMNP: GDP-mannose phyrophosphatase | GDP-D-mannose + H2O → GMP + 2 H+ + D-Mannose 1-phosphate | cytosol | 3.6.1.-, 3.6.1.21 | k141_118_8 | -
MAN1PT2: Mannose-1-phosphate guanylyltransferase (GDP) | GDP + H+ + D-Mannose 1-phosphate → GDP-D-mannose + Phosphate | cytosol | 2.7.7.22 | k141_148_44 or k141_148_54 | -

Genes: k141_200_171, k141_24_46, k141_256_37, k141_200_50, k141_226_32, k141_267_20, k141_249_35, k141_253_12, k141_253_13, k141_13_22, k141_241_11, k141_227_27, k141_48_112, k141_48_6, k141_99_76, k141_199_17, k141_148_54, k141_59_3, k141_148_51, k141_148_42, k141_118_8, k141_199_18, k141_5_74, k141_148_44, k141_19_18, k141_260_12, k141_267_25, k141_52_47, k141_267_27, k141_52_34, k141_267_22, k141_267_24, k141_205_19, k141_267_21, k141_16_1, k141_30_3, k141_119_97, k141_249_24, k141_39_22, k141_267_26